1316414.3 (emmamglass/PATHGENN): Chlorocyclohexane and chlorobenzene degradation
Organism: Enterococcus sp. HSIEG1
13 reactions and 10 genes.
The model file names no subsystems; reactions are grouped by the subsystem or pathway that their identifiers have in BiGG, VMH, KEGG or MetaCyc, so a group may be only a fragment of its pathway.
Gene identifiers with a prefix, such as eav:EH197_22985, appear to be sequence matches in KEGG and can belong to other species.

reaction | equation | compartment | EC | gene rule | PMID
rxn03706 | 4-Chlorocatechol + O2 => 5-Chloro-2-hydroxymuconic semialdehyde + H+ | cytosol | 1.13.11.2 | eav:EH197_22985 or ega:AL523_11745 or laca:LAC1533_0567 or ecas:ECBG_01523 | -
26DICHDIOX-RXN | 2,6-Dichlorohydroquinone + H2O + O2 <=> Cl- + 2-Chloromaleylacetate + 2 H+ | cytosol | 1.13.11.- | pig:EGT29_02090 or sjp:SJA_C2-04850 | -
rxn03691 | 3-Chloro-cis,cis-muconate + H+ <=> Protoanemonin + CO2 + Cl- | cytosol | 5.5.1.1 | bge:BC1002_4686 | -
LINB2-RXN | 2,4,5-Trichloro-2,5-cyclohexadiene-1-ol + H2O <=> 2,5-Dichloro-2,5-cyclohexadiene-1,4-diol + H+ + Cl- | cytosol | 3.8.1.5 | dia:Dtpsy_1592 | -
1,3,4,6-Tetrachloro-1,4-cyclohexadiene chlorohydrolase | 1,3,4,6-Tetrachloro-1,4-cyclohexadiene + H2O <=> H+ + Cl- + 2,4,5-Trichloro-2,5-cyclohexadiene-1-ol | cytosol | 3.8.1.5 | dia:Dtpsy_1592 | -
beta-hexachlorocyclohexane halidohydrolase | beta-BHC + H2O <=> beta-2,3,4,5,6-Pentachlorocyclohexanol + H+ + Cl- | cytosol | 3.8.1.5 | dia:Dtpsy_1592 | -
beta-2,3,4,5,6-Pentachlorocyclohexanol halidohydrolase | H2O + beta-2,3,4,5,6-Pentachlorocyclohexanol <=> beta-2,3,5,6-Tetrachloro-1,4-cyclohexanediol + H+ + Cl- | cytosol | 3.8.1.5 | dia:Dtpsy_1592 | -
Chloroacetic acid halidohydrolase | Chloroacetic acid + H2O <=> H+ + Cl- + Glycolate | cytosol | 3.8.1.2, 3.8.1.3 | ecas:ECBG_02380 | -
Protoanemonin lactonohydrolase | H2O + Protoanemonin <=> cis-Acetylacrylate + H+ | cytosol | 3.1.1.45 | llu:AKJ09_01258 | -
4-carboxymethylenebut-2-en-4-olide lactonohydrolase | trans-4-Carboxymethylenebut-2-en-4-olide + H2O <=> Maleylacetate + H+ | cytosol | 3.1.1.45 | llu:AKJ09_01258 | -
4-Carboxymethylenebut-2-en-4-olide lactonohydrolase | 4-Carboxymethylenebut-2-en-4-olide + H2O <=> H+ + Maleylacetate | cytosol | 3.1.1.45 | llu:AKJ09_01258 | -
4-carboxymethylenebut-2-en-4-olide lactonohydrolase | 2,5-Dichloro-carboxymethylenebut-2-en-4-olide + H2O => 2,5-Dichloro-4-oxohex-2-enedioate + H+ | cytosol | 3.1.1.45 | llu:AKJ09_01258 | -
2,3,5-trichlorodienelactone lactonohydrolase | 2,3,5-Trichlorodienelactone + H2O => 2,3,5-Trichloromaleylacetate + H+ | cytosol | 3.1.1.45 | llu:AKJ09_01258 | -